AGORA2 Lactobacillus casei 12A: Tryptophan metabolism
Organism: Lactobacillus casei 12A
11 reactions and 12 genes.
Reactions are grouped by the subsystem they have in other AGORA2 strains.

reaction | equation | compartment | EC | gene rule | PMID
3HXKYNDCL: 3-Hydroxykynurenamine Decarboxy-Lyase | 3-hydroxy-L-kynurenine + proton -> 3-Hydroxykynurenamine + Carbon dioxide | cytoplasm | 1.1.1.59 | WP_025600398.1 | -
ACACT1r: Acetyl Coenzyme A C-Acetyltransferase | 2 Acetyl-CoA <-> Acetoacetyl-CoA + Coenzyme A | cytoplasm | 2.3.1.9 | WP_003566054.1 or P258_RS0100475 or P258_RS0100475 | -
ANPRT: anthranilate phosphoribosyltransferase | anthranilate + 5-Phospho-alpha-D-ribose 1-diphosphate -> Diphosphate + N-(5-Phospho-D-ribosyl)anthranilate | cytoplasm | 2.4.2.18 | 1051650.4.49_5.peg | -
PRAI: phosphoribosylanthranilate isomerase | N-(5-Phospho-D-ribosyl)anthranilate <-> 1-(2-Carboxyphenylamino)-1-deoxy-D-ribulose 5-phosphate | cytoplasm | 5.3.1.24 | 1051650.4.47_6.peg | -
IGPS: indole-3-glycerol-phosphate synthase | 1-(2-Carboxyphenylamino)-1-deoxy-D-ribulose 5-phosphate + proton -> C-(3-Indolyl)-glycerol 3-phosphate + Carbon dioxide + Water | cytoplasm | 4.1.1.48 | 1051650.4.48_9.peg | -
TRPS1: tryptophan synthase (indoleglycerol phosphate) | C-(3-Indolyl)-glycerol 3-phosphate + L-serine -> Glyceraldehyde 3-phosphate + Water + L-tryptophan | cytoplasm | 4.2.1.20 | 1051650.4.45_10.peg or 1051650.4.46_11.peg | -
TRPS3r: (1S,2R)-1-C-(indol-3-yl)glycerol 3-phosphate | C-(3-Indolyl)-glycerol 3-phosphate <-> Glyceraldehyde 3-phosphate + Indole | cytoplasm | 4.2.1.20 | P258_RS0102610 and P258_RS0102615 | -
TRPS2: tryptophan synthase (indole) | Indole + L-serine -> Water + L-tryptophan | cytoplasm | 4.2.1.122, 4.2.1.20 | P258_RS0102615 and P258_RS0102610 | -
FEDHPNTOR: 5-(2-Formylethyl)-4,6-dihydroxypicolinate: NADP+ Oxidoreductase | 5-(beta-Formylethyl)-4,6-dihydroxypicolinate + Water + Nicotinamide adenine dinucleotide phosphate <-> 5-(beta-Carboxyethyl)-4,6-dihydroxypicolinate + 2 proton + Nicotinamide adenine dinucleotide phosphate - reduced | cytoplasm | - | P258_RS0110030 or WP_025599625.1 | -
FEDHPOR: 5-(2-Formylethyl)-4,6-dihydroxypicolinate: NAD+ Oxidoreductase | 5-(beta-Formylethyl)-4,6-dihydroxypicolinate + Water + Nicotinamide adenine dinucleotide <-> 5-(beta-Carboxyethyl)-4,6-dihydroxypicolinate + 2 proton + Nicotinamide adenine dinucleotide - reduced | cytoplasm | - | WP_025599625.1 or P258_RS0110030 | -
HACL: 3-Hydroxyanthranilate carboxylyase | 3-hydroxyanthranilate <-> 2-Aminophenol + Carbon dioxide | cytoplasm | - | WP_025600398.1 | -